One subsystem of AGORA2 Actinobacillus pleuropneumoniae serovar 1 str 4074, a genome-scale metabolic model of Actinobacillus pleuropneumoniae serovar 1 str 4074, version 2.01: 302 reactions (part 1 of 2).

1. 2-Demethylmenaquinone 8 diffusion extracellular to periplasm
   2-Demethylmenaquinone 8 [extracellular space] <-> 2-Demethylmenaquinone 8 [periplasm]

2. 2-Demethylmenaquinone 8 uptake via ABC transporter, periplasmatic
   2-Demethylmenaquinone 8 [periplasm] + ATP [cytosol] + Water [cytosol] -> 2-Demethylmenaquinone 8 [cytosol] + ADP [cytosol] + proton [cytosol] + hydrogenphosphate [cytosol]

3. 5-Fluorouracil diffusion extracellular to periplasm
   5-Fluorouracil [extracellular space] <-> 5-Fluorouracil [periplasm]

4. 5-Fluorouracil transport via Faciliated Diffusion, periplasmatic
   5-Fluorouracil [periplasm] <-> 5-Fluorouracil [cytosol]

5. 7-Aminoclonazepam diffusion extracellular to periplasm
   7-Aminoclonazepam [extracellular space] <-> 7-Aminoclonazepam [periplasm]

6. 7-Aminoclonazepam transport, reversible, hypothetical reaction, periplasmatic
   7-Aminoclonazepam [periplasm] <-> 7-Aminoclonazepam [cytosol]

7. acetaldehyde diffusion extracellular to periplasm
   Acetaldehyde [extracellular space] <-> Acetaldehyde [periplasm]

8. Acetaldehyde Reversible Transport, periplasmatic
   Acetaldehyde [periplasm] <-> Acetaldehyde [cytosol]

9. N-acetyl-D-glucosamine diffusion extracellular to periplasm
   N-acetyl-D-glucosamine [extracellular space] <-> N-acetyl-D-glucosamine [periplasm]

10. N-Acetyl-D-glucosamine transport via PEP:Pyr PTS, periplasmatic
   N-acetyl-D-glucosamine [periplasm] + Phosphoenolpyruvate [cytosol] -> N-acetyl-D-glucosamine 6-phosphate(2-) [cytosol] + Pyruvate [cytosol]

11. N-acetylneuraminate diffusion extracellular to periplasm
   N-acetylneuraminate [extracellular space] <-> N-acetylneuraminate [periplasm]

12. N-acetylneuraminic acid uptake via ABC transporter, periplasmatic
   N-acetylneuraminate [periplasm] + ATP [cytosol] + Water [cytosol] -> N-acetylneuraminate [cytosol] + ADP [cytosol] + proton [cytosol] + hydrogenphosphate [cytosol]

13. acetate diffusion extracellular to periplasm
   Acetate [extracellular space] <-> Acetate [periplasm]

14. acetate transporter, periplasmatic
   Acetate [periplasm] <-> Acetate [cytosol]

15. Adenine diffusion extracellular to periplasm
   Adenine [extracellular space] <-> Adenine [periplasm]

16. Adenosylcobalamin diffusion extracellular to periplasm
   Adenosylcobalamin [extracellular space] <-> Adenosylcobalamin [periplasm]

17. Adenosylcobalamin transport via ABC system, periplasmatic
   Adenosylcobalamin [periplasm] + ATP [cytosol] + Water [cytosol] -> Adenosylcobalamin [cytosol] + ADP [cytosol] + proton [cytosol] + hydrogenphosphate [cytosol]

18. 2-Oxoglutarate diffusion extracellular to periplasm
   2-Oxoglutarate [extracellular space] <-> 2-Oxoglutarate [periplasm]

19. 2-oxoglutarate reversible transport via symport, periplasmatic
   2-Oxoglutarate [periplasm] + proton [periplasm] <-> 2-Oxoglutarate [cytosol] + proton [cytosol]

20. L-alanyl-L-aspartate diffusion extracellular to periplasm
   L-alanyl-L-aspartate [extracellular space] <-> L-alanyl-L-aspartate [periplasm]

21. L-alanyl-L-aspartate transport via ABC system, periplasmatic
   L-alanyl-L-aspartate [periplasm] + ATP [cytosol] + Water [cytosol] -> ADP [cytosol] + L-alanyl-L-aspartate [cytosol] + proton [cytosol] + hydrogenphosphate [cytosol]

22. L-alanyl-L-glutamine diffusion extracellular to periplasm
   L-alanyl-L-glutamine [extracellular space] <-> L-alanyl-L-glutamine [periplasm]

23. L-alanyl-L-glutamine transport via ABC system, periplasmatic
   L-alanyl-L-glutamine [periplasm] + ATP [cytosol] + Water [cytosol] -> ADP [cytosol] + L-alanyl-L-glutamine [cytosol] + proton [cytosol] + hydrogenphosphate [cytosol]

24. L-alanyl-L-glutamate diffusion extracellular to periplasm
   L-alanyl-L-glutamate [extracellular space] <-> L-alanyl-L-glutamate [periplasm]

25. L-alanyl-L-glutamate transport via ABC system, periplasmatic
   L-alanyl-L-glutamate [periplasm] + ATP [cytosol] + Water [cytosol] -> ADP [cytosol] + L-alanyl-L-glutamate [cytosol] + proton [cytosol] + hydrogenphosphate [cytosol]

26. L-alanylglycine diffusion extracellular to periplasm
   L-alanylglycine [extracellular space] <-> L-alanylglycine [periplasm]

27. L-alanylglycine transport via ABC system, periplasmatic
   L-alanylglycine [periplasm] + ATP [cytosol] + Water [cytosol] -> ADP [cytosol] + L-alanylglycine [cytosol] + proton [cytosol] + hydrogenphosphate [cytosol]

28. L-alanyl-L-histidine diffusion extracellular to periplasm
   L-alanyl-L-histidine [extracellular space] <-> L-alanyl-L-histidine [periplasm]

29. L-alanyl-L-histidine transport via ABC system, periplasmatic
   L-alanyl-L-histidine [periplasm] + ATP [cytosol] + Water [cytosol] -> ADP [cytosol] + L-alanyl-L-histidine [cytosol] + proton [cytosol] + hydrogenphosphate [cytosol]

30. L-alanyl-L-leucine diffusion extracellular to periplasm
   L-alanyl-L-leucine [extracellular space] <-> L-alanyl-L-leucine [periplasm]

31. L-alanyl-L-leucine transport via ABC system, periplasmatic
   L-alanyl-L-leucine [periplasm] + ATP [cytosol] + Water [cytosol] -> ADP [cytosol] + L-alanyl-L-leucine [cytosol] + proton [cytosol] + hydrogenphosphate [cytosol]

32. L-alanyl-L-threonine diffusion extracellular to periplasm
   L-alanyl-L-threonine [extracellular space] <-> L-alanyl-L-threonine [periplasm]

33. L-alanyl-L-threonine transport via ABC system, periplasmatic
   L-alanyl-L-threonine [periplasm] + ATP [cytosol] + Water [cytosol] -> ADP [cytosol] + L-alanyl-L-threonine [cytosol] + proton [cytosol] + hydrogenphosphate [cytosol]

34. L-alanine diffusion extracellular to periplasm
   L-alanine [extracellular space] <-> L-alanine [periplasm]

35. L-Alanine Reversible Transport via Proton Symport, periplasmatic
   L-alanine [periplasm] + proton [periplasm] <-> L-alanine [cytosol] + proton [cytosol]

36. 7-Amino Nitrozepam diffusion extracellular to periplasm
   7-Amino Nitrozepam [extracellular space] <-> 7-Amino Nitrozepam [periplasm]

37. 7-Amino Nitrozepam transport, reversible, hypothetical reaction, periplasmatic
   7-Amino Nitrozepam [periplasm] <-> 7-Amino Nitrozepam [cytosol]

38. Arbutin diffusion extracellular to periplasm
   Arbutin [extracellular space] <-> Arbutin [periplasm]

39. arbutin transport via PEP:Pyr PTS, periplasmatic
   Arbutin [periplasm] + Phosphoenolpyruvate [cytosol] -> Arbutin 6-phosphate [cytosol] + Pyruvate [cytosol]

40. L-arginine diffusion extracellular to periplasm
   L-arginine [extracellular space] <-> L-arginine [periplasm]

41. L-arginine transport via ABC system, periplasmatic, EC 3.6.3.21
   L-arginine [periplasm] + ATP [cytosol] + Water [cytosol] -> ADP [cytosol] + L-arginine [cytosol] + proton [cytosol] + hydrogenphosphate [cytosol]

42. Y+Lat2 Utilized Transport, periplasmatic
   L-arginine [periplasm] + Ornithine [cytosol] <-> L-arginine [cytosol] + Ornithine [periplasm]

43. Ornithine diffusion extracellular to periplasm
   Ornithine [extracellular space] <-> Ornithine [periplasm]

44. L-asparagine diffusion extracellular to periplasm
   L-asparagine [extracellular space] <-> L-asparagine [periplasm]

45. L-asparagine reversible transport via proton symport, periplasmatic
   L-asparagine [periplasm] + proton [periplasm] <-> L-asparagine [cytosol] + proton [cytosol]

46. L-aspartate diffusion extracellular to periplasm
   L-aspartate [extracellular space] <-> L-aspartate [periplasm]

47. L-aspartate reversible transport via proton symport, periplasmatic
   L-aspartate [periplasm] + proton [periplasm] <-> L-aspartate [cytosol] + proton [cytosol]

48. chenodeoxycholate diffusion extracellular to periplasm
   chenodeoxycholate [extracellular space] <-> chenodeoxycholate [periplasm]

49. calcium(2+) diffusion extracellular to periplasm, EC 3.6.3.8
   calcium(2+) [extracellular space] <-> calcium(2+) [periplasm]

50. Calcium transport via proton antiport, irreversible, periplasmatic
   calcium(2+) [periplasm] + proton [cytosol] -> calcium(2+) [cytosol] + proton [periplasm]

51. cadmium transport out via ABC system, periplasmatic
   ATP [cytosol] + Cadmium [cytosol] + Water [cytosol] -> ADP [cytosol] + Cadmium [periplasm] + proton [cytosol] + hydrogenphosphate [cytosol]

52. Cadmium diffusion extracellular to periplasm
   Cadmium [extracellular space] <-> Cadmium [periplasm]

53. L-cysteinylglycine diffusion extracellular to periplasm
   L-cysteinylglycine [extracellular space] <-> L-cysteinylglycine [periplasm]

54. L-cysteinylglycine transport via ABC system, periplasmatic
   ATP [cytosol] + L-cysteinylglycine [periplasm] + Water [cytosol] -> ADP [cytosol] + L-cysteinylglycine [cytosol] + proton [cytosol] + hydrogenphosphate [cytosol]

55. Chloramphenicol diffusion extracellular to periplasm
   Chloramphenicol [extracellular space] <-> Chloramphenicol [periplasm]

56. Chloramphenicol transport, reversible, hypothetical reaction, periplasmatic
   Chloramphenicol [periplasm] <-> Chloramphenicol [cytosol]

57. Cholate diffusion extracellular to periplasm
   Cholate [extracellular space] <-> Cholate [periplasm]

58. Choline diffusion extracellular to periplasm
   Choline [extracellular space] <-> Choline [periplasm]

59. choline transport via proton symport, reversible, periplasmatic
   Choline [periplasm] + proton [periplasm] <-> Choline [cytosol] + proton [cytosol]

60. Citrate diffusion extracellular to periplasm
   Citrate [extracellular space] <-> Citrate [periplasm]

61. citrate transport in via proton symport, periplasmatic
   Citrate [periplasm] + proton [periplasm] -> Citrate [cytosol] + proton [cytosol]

62. iron (III) dicitrate transport via ABC system, periplasmatic
   ATP [cytosol] + 2 Citrate [periplasm] + Fe3+ [periplasm] + Water [cytosol] -> ADP [cytosol] + 2 Citrate [cytosol] + Fe3+ [cytosol] + proton [cytosol] + hydrogenphosphate [cytosol]

63. Chloride diffusion extracellular to periplasm
   Chloride [extracellular space] <-> Chloride [periplasm]

64. Major Facilitator(MFS) TCDB:2.A.1.14.6, periplasmatic
   Chloride [periplasm] <-> Chloride [cytosol]

65. carbon dioxide diffusion extracellular to periplasm
   Carbon dioxide [extracellular space] <-> Carbon dioxide [periplasm]

66. CO2 Transporter via Diffusion, periplasmatic
   Carbon dioxide [periplasm] <-> Carbon dioxide [cytosol]

67. Co2+ diffusion extracellular to periplasm
   Co2+ [extracellular space] <-> Co2+ [periplasm]

68. cobalt transport in/out via permease (no H+), periplasmatic
   Co2+ [cytosol] <-> Co2+ [periplasm]

69. Cu2+ diffusion extracellular to periplasm
   Cu2+ [extracellular space] <-> Cu2+ [periplasm]

70. Copper transport via ABC system, periplasmatic
   ATP [cytosol] + Cu2+ [periplasm] + Water [cytosol] -> ADP [cytosol] + Cu2+ [cytosol] + proton [cytosol] + hydrogenphosphate [cytosol]

71. Copper export via ATPase, periplasmatic
   ATP [cytosol] + Cu2+ [cytosol] + Water [cytosol] -> ADP [cytosol] + Cu2+ [periplasm] + proton [cytosol] + hydrogenphosphate [cytosol]

72. L-cysteine diffusion extracellular to periplasm
   L-cysteine [extracellular space] <-> L-cysteine [periplasm]

73. L-cysteine reversible transport via proton symport, periplasmatic
   L-cysteine [periplasm] + proton [periplasm] <-> L-cysteine [cytosol] + proton [cytosol]

74. Clonazepam diffusion extracellular to periplasm
   Clonazepam [extracellular space] <-> Clonazepam [periplasm]

75. Clonazepam transport, reversible, hypothetical reaction, periplasmatic
   Clonazepam [periplasm] <-> Clonazepam [cytosol]

76. deoxycholic acid diffusion extracellular to periplasm
   deoxycholic acid [extracellular space] <-> deoxycholic acid [periplasm]

77. Gemcitabine diffusion extracellular to periplasm
   Gemcitabine [extracellular space] <-> Gemcitabine [periplasm]

78. Cytidine Deaminase (Gemcitabine), periplasmatic
   Gemcitabine + Water + proton -> 2,2-Difluorodeoxyuridine + Ammonium  (periplasm)

79. 2,2-Difluorodeoxyuridine diffusion extracellular to periplasm
   2,2-Difluorodeoxyuridine [extracellular space] <-> 2,2-Difluorodeoxyuridine [periplasm]

80. glycochenodeoxycholate diffusion extracellular to periplasm
   glycochenodeoxycholate [extracellular space] <-> glycochenodeoxycholate [periplasm]

81. Dimethyl sulfoxide diffusion extracellular to periplasm
   Dimethyl sulfoxide [extracellular space] <-> Dimethyl sulfoxide [periplasm]

82. Dimethyl sulfide diffusion extracellular to periplasm
   Dimethyl sulfide [extracellular space] <-> Dimethyl sulfide [periplasm]

83. 2-deoxy-D-ribose diffusion extracellular to periplasm
   2-deoxy-D-ribose [extracellular space] <-> 2-deoxy-D-ribose [periplasm]

84. Deoxyribose transport via ABC system, periplasmatic
   ATP [cytosol] + 2-deoxy-D-ribose [periplasm] + Water [cytosol] -> ADP [cytosol] + 2-deoxy-D-ribose [cytosol] + proton [cytosol] + hydrogenphosphate [cytosol]

85. ethanol diffusion extracellular to periplasm
   Ethanol [extracellular space] <-> Ethanol [periplasm]

86. ethanol reversible transport via proton symport, periplasmatic
   Ethanol [periplasm] + proton [periplasm] <-> Ethanol [cytosol] + proton [cytosol]

87. 5-Fluorocytosine diffusion extracellular to periplasm
   5-Fluorocytosine [extracellular space] <-> 5-Fluorocytosine [periplasm]

88. 5-fluorocytosine transport via Faciliated Diffusion, periplasmatic
   5-Fluorocytosine [periplasm] <-> 5-Fluorocytosine [cytosol]

89. Fe3+ diffusion extracellular to periplasm
   Fe3+ [extracellular space] <-> Fe3+ [periplasm]

90. iron (III) transport via ABC system, periplasmatic, EC 3.6.3.30
   ATP [cytosol] + Fe3+ [periplasm] + Water [cytosol] -> ADP [cytosol] + Fe3+ [cytosol] + proton [cytosol] + hydrogenphosphate [cytosol]

91. iron III transport, periplasmatic
   Fe3+ [periplasm] -> Fe3+ [cytosol]

92. Ferrichrome diffusion extracellular to periplasm
   Ferrichrome [extracellular space] <-> Ferrichrome [periplasm]

93. Ferrichrome transport via ABC module, periplasmatic, EC 3.6.3.34
   ATP [cytosol] + Ferrichrome [periplasm] + Water [cytosol] -> ADP [cytosol] + Ferrichrome [cytosol] + proton [cytosol] + hydrogenphosphate [cytosol]

94. Formate diffusion extracellular to periplasm
   Formate [extracellular space] <-> Formate [periplasm]

95. formate transport in via proton symport, periplasmatic
   Formate [periplasm] + proton [periplasm] <-> Formate [cytosol] + proton [cytosol]

96. D-Fructose diffusion extracellular to periplasm
   D-Fructose [extracellular space] <-> D-Fructose [periplasm]

97. D-fructose transport via PEP:Pyr PTS, periplasmatic
   D-Fructose [periplasm] + Phosphoenolpyruvate [cytosol] -> D-Fructose 1-phosphate [cytosol] + Pyruvate [cytosol]

98. galactitol diffusion extracellular to periplasm
   galactitol [extracellular space] <-> galactitol [periplasm]

99. Galactitol transport via PEP:Pyr PTS, periplasmatic
   galactitol [periplasm] + Phosphoenolpyruvate [cytosol] -> Galactitol 1-phosphate [cytosol] + Pyruvate [cytosol]

100. D-Galactose diffusion extracellular to periplasm
   D-Galactose [extracellular space] <-> D-Galactose [periplasm]

101. D-galactose transport via ABC system, periplasmatic, EC 3.6.3.17
   ATP [cytosol] + D-Galactose [periplasm] + Water [cytosol] -> ADP [cytosol] + D-Galactose [cytosol] + proton [cytosol] + hydrogenphosphate [cytosol]

102. Galactose Transport (Uniport), periplasmatic
   D-Galactose [periplasm] <-> D-Galactose [cytosol]

103. D-Glucosamine diffusion extracellular to periplasm
   D-Glucosamine [extracellular space] <-> D-Glucosamine [periplasm]

104. D-glucosamine transport via PEP:Pyr PTS, periplasmatic
   D-Glucosamine [periplasm] + Phosphoenolpyruvate [cytosol] -> D-Glucosamine 6-phosphate [cytosol] + Pyruvate [cytosol]

105. glycolaldehyde diffusion extracellular to periplasm
   glycolaldehyde [extracellular space] <-> glycolaldehyde [periplasm]

106. Glycoaldehydye reversible transport, periplasmatic
   glycolaldehyde [periplasm] <-> glycolaldehyde [cytosol]

107. Glycocholate diffusion extracellular to periplasm
   glycocholate [extracellular space] <-> glycocholate [periplasm]

108. D-glucose diffusion extracellular to periplasm
   D-glucose [extracellular space] <-> D-glucose [periplasm]

109. D-glucose transport via ABC system, periplasmatic, EC 3.6.3.17
   ATP [cytosol] + D-glucose [periplasm] + Water [cytosol] -> ADP [cytosol] + D-glucose [cytosol] + proton [cytosol] + hydrogenphosphate [cytosol]

110. D-glucose transport via PEP:Pyr PTS, periplasmatic
   D-glucose [periplasm] + Phosphoenolpyruvate [cytosol] -> D-Glucose 6-phosphate [cytosol] + Pyruvate [cytosol]

111. L-glutamine diffusion extracellular to periplasm
   L-glutamine [extracellular space] <-> L-glutamine [periplasm]

112. L-glutamine reversible transport via proton symport, periplasmatic
   L-glutamine [periplasm] + proton [periplasm] <-> L-glutamine [cytosol] + proton [cytosol]

113. L-glutamate diffusion extracellular to periplasm
   L-glutamate [extracellular space] <-> L-glutamate [periplasm]

114. Na+/glutamate symport (reversible), periplasmatic
   L-glutamate [periplasm] + Sodium [periplasm] <-> L-glutamate [cytosol] + Sodium [cytosol]

115. Glycyl-L-asparagine diffusion extracellular to periplasm
   Glycyl-L-asparagine [extracellular space] <-> Glycyl-L-asparagine [periplasm]

116. Glycyl-L-asparagine transport via ABC system, periplasmatic
   ATP [cytosol] + Glycyl-L-asparagine [periplasm] + Water [cytosol] -> ADP [cytosol] + Glycyl-L-asparagine [cytosol] + proton [cytosol] + hydrogenphosphate [cytosol]

117. Glycyl-L-aspartate diffusion extracellular to periplasm
   Glycyl-L-aspartate [extracellular space] <-> Glycyl-L-aspartate [periplasm]

118. Glycyl-L-aspartate transport via ABC system, periplasmatic
   ATP [cytosol] + Glycyl-L-aspartate [periplasm] + Water [cytosol] -> ADP [cytosol] + Glycyl-L-aspartate [cytosol] + proton [cytosol] + hydrogenphosphate [cytosol]

119. Glycerol 3-phosphate diffusion extracellular to periplasm
   Glycerol 3-phosphate [extracellular space] <-> Glycerol 3-phosphate [periplasm]

120. glycerol-3-phosphate transport in via proton symport irreversible, periplasmatic
   Glycerol 3-phosphate [periplasm] + proton [periplasm] -> Glycerol 3-phosphate [cytosol] + proton [cytosol]

121. Gly-Cys diffusion extracellular to periplasm
   Gly-Cys [extracellular space] <-> Gly-Cys [periplasm]

122. Gly-Cys ABC transporter, periplasmatic
   ATP [cytosol] + Gly-Cys [periplasm] + Water [cytosol] -> ADP [cytosol] + Gly-Cys [cytosol] + proton [cytosol] + hydrogenphosphate [cytosol]

123. Glycerol diffusion extracellular to periplasm
   Glycerol [extracellular space] <-> Glycerol [periplasm]

124. Glycerol Transport via Channel, periplasmatic
   Glycerol [cytosol] <-> Glycerol [periplasm]

125. Glycyl-L-glutamine diffusion extracellular to periplasm
   Glycyl-L-glutamine [extracellular space] <-> Glycyl-L-glutamine [periplasm]

126. Glycyl-L-glutamine transport via ABC system, periplasmatic
   ATP [cytosol] + Glycyl-L-glutamine [periplasm] + Water [cytosol] -> ADP [cytosol] + Glycyl-L-glutamine [cytosol] + proton [cytosol] + hydrogenphosphate [cytosol]

127. Glycyl-L-glutamate diffusion extracellular to periplasm
   Glycyl-L-glutamate [extracellular space] <-> Glycyl-L-glutamate [periplasm]

128. Glycyl-L-glutamate transport via ABC system, periplasmatic
   ATP [cytosol] + Glycyl-L-glutamate [periplasm] + Water [cytosol] -> ADP [cytosol] + Glycyl-L-glutamate [cytosol] + proton [cytosol] + hydrogenphosphate [cytosol]

129. Glycylleucine diffusion extracellular to periplasm
   Glycylleucine [extracellular space] <-> Glycylleucine [periplasm]

130. Transport of Glycylleucine by the Apical Pept1 Amino Acid Transporters, periplasmatic
   Glycylleucine [periplasm] + proton [periplasm] -> Glycylleucine [cytosol] + proton [cytosol]

131. Glycyl-L-methionine diffusion extracellular to periplasm
   Glycyl-L-methionine [extracellular space] <-> Glycyl-L-methionine [periplasm]

132. Glycyl-L-methionine transport via ABC system, periplasmatic
   ATP [cytosol] + Glycyl-L-methionine [periplasm] + Water [cytosol] -> ADP [cytosol] + Glycyl-L-methionine [cytosol] + proton [cytosol] + hydrogenphosphate [cytosol]

133. Glycylphenylalanine diffusion extracellular to periplasm
   Glycylphenylalanine [extracellular space] <-> Glycylphenylalanine [periplasm]

134. Glycyl-L-phenylalanine transport via ABC system, periplasmatic
   ATP [cytosol] + Glycylphenylalanine [periplasm] + Water [cytosol] -> ADP [cytosol] + Glycylphenylalanine [cytosol] + proton [cytosol] + hydrogenphosphate [cytosol]

135. Glycylproline diffusion extracellular to periplasm
   Glycylproline [extracellular space] <-> Glycylproline [periplasm]

136. Glycyl-L-proline transport via ABC system, periplasmatic
   ATP [cytosol] + Glycylproline [periplasm] + Water [cytosol] -> ADP [cytosol] + Glycylproline [cytosol] + proton [cytosol] + hydrogenphosphate [cytosol]

137. Glycyl-L-tyrosine diffusion extracellular to periplasm
   Glycyl-L-tyrosine [extracellular space] <-> Glycyl-L-tyrosine [periplasm]

138. Glycyl-L-tyrosine transport via ABC system, periplasmatic
   ATP [cytosol] + Glycyl-L-tyrosine [periplasm] + Water [cytosol] -> ADP [cytosol] + Glycyl-L-tyrosine [cytosol] + proton [cytosol] + hydrogenphosphate [cytosol]

139. Glycine diffusion extracellular to periplasm
   Glycine [extracellular space] <-> Glycine [periplasm]

140. Water diffusion extracellular to periplasm
   Water [extracellular space] <-> Water [periplasm]

141. H2O Transport via Diffusion, periplasmatic
   Water [periplasm] <-> Water [cytosol]

142. Hydrogen sulfide diffusion extracellular to periplasm
   Hydrogen sulfide [extracellular space] <-> Hydrogen sulfide [periplasm]

143. Hexadecanoate (n-C16:0) diffusion extracellular to periplasm
   Hexadecanoate (n-C16:0) [extracellular space] <-> Hexadecanoate (n-C16:0) [periplasm]

144. Hexadecanoate transport via proton symport, periplasmatic
   proton [periplasm] + Hexadecanoate (n-C16:0) [periplasm] -> proton [cytosol] + Hexadecanoate (n-C16:0) [cytosol]

145. Mercury (Hg+2) ABC transporter, periplasmatic
   ATP [cytosol] + Water [cytosol] + Hg2+ [cytosol] -> ADP [cytosol] + proton [cytosol] + Hg2+ [periplasm] + hydrogenphosphate [cytosol]

146. Hg2+ diffusion extracellular to periplasm
   Hg2+ [extracellular space] <-> Hg2+ [periplasm]

147. L-histidine diffusion extracellular to periplasm
   L-histidine [extracellular space] <-> L-histidine [periplasm]

148. L-histidine reversible transport via proton symport, periplasmatic
   proton [periplasm] + L-histidine [periplasm] <-> proton [cytosol] + L-histidine [cytosol]

Subsystem: Transport, periplasmatic